Citrate cycle (TCA cycle) - Candidatus Liberibacter asiaticus gxpsy
KEGG pathway laa00020
Organism: Candidatus Liberibacter asiaticus gxpsy (Prokaryotes > Bacteria > Alphaproteobacteria > Liberibacter)
Derived from the reference map by orthology, which does not show that the pathway is active here.
Class: Metabolism > Carbohydrate metabolism

The citrate cycle (TCA cycle, Krebs cycle) is an important aerobic pathway for the final steps of the oxidation of carbohydrates and fatty acids. The cycle starts with acetyl-CoA, the activated form of acetate, derived from glycolysis and pyruvate oxidation for carbohydrates and from beta oxidation of fatty acids. The two-carbon acetyl group in acetyl-CoA is transferred to the four-carbon compound of oxaloacetate to form the six-carbon compound of citrate. In a series of reactions two carbons in citrate are oxidized to CO2 and the reaction pathway supplies NADH for use in the oxidative phosphorylation and other metabolic processes. The pathway also supplies important precursor metabolites including 2-oxoglutarate. At the end of the cycle the remaining four-carbon part is transformed back to oxaloacetate. According to the genome sequence data, many organisms seem to lack genes for the full cycle, but contain genes for specific segments.

Citrate cycle (TCA cycle, Krebs cycle) (module M00009, complete in this genome):
1. Acetyl-CoA + Oxaloacetate <=> Citrate. Citrate + CoA <=> Acetyl-CoA + H2O + Oxaloacetate (R00351, EC 2.3.3.1). Catalysed by citrate synthase: WSI_01110.
2. Citrate <=> Isocitrate. Citrate <=> cis-Aconitate + H2O (R01325, EC 4.2.1.3). Catalysed by aconitate hydratase A / 2-methylisocitrate dehydratase: WSI_01590. Then: Isocitrate <=> cis-Aconitate + H2O (R01900, EC 4.2.1.3). Catalysed by aconitate hydratase A / 2-methylisocitrate dehydratase: WSI_01590. Alternatively: Citrate <=> Isocitrate (R01324, EC 4.2.1.3). Catalysed by aconitate hydratase A / 2-methylisocitrate dehydratase: WSI_01590.
3. Isocitrate => 2-Oxoglutarate. Isocitrate + NADP+ <=> Oxalosuccinate + NADPH + H+ (R01899, EC 1.1.1.42). Catalysed by isocitrate dehydrogenase: WSI_03840. Then: Oxalosuccinate <=> 2-Oxoglutarate + CO2 (R00268, EC 1.1.1.42). Catalysed by isocitrate dehydrogenase: WSI_03840. Alternatively: Isocitrate + NADP+ <=> 2-Oxoglutarate + CO2 + NADPH + H+ (R00267, EC 1.1.1.42). Catalysed by isocitrate dehydrogenase: WSI_03840.
4. 2-Oxoglutarate + Enzyme N6-(lipoyl)lysine => [Dihydrolipoyllysine-residue succinyltransferase] S-succinyldihydrolipoyllysine. 2-Oxoglutarate + Thiamin diphosphate <=> 3-Carboxy-1-hydroxypropyl-ThPP + CO2 (R00621, EC 1.2.4.2). Catalysed by 2-oxoglutarate dehydrogenase E1 component: WSI_04595. Then: 3-Carboxy-1-hydroxypropyl-ThPP + Enzyme N6-(lipoyl)lysine <=> [Dihydrolipoyllysine-residue succinyltransferase] S-succinyldihydrolipoyllysine + Thiamin diphosphate (R03316, EC 1.2.4.2). Catalysed by 2-oxoglutarate dehydrogenase E1 component: WSI_04595. Alternatively: 2-Oxoglutarate + Enzyme N6-(lipoyl)lysine <=> [Dihydrolipoyllysine-residue succinyltransferase] S-succinyldihydrolipoyllysine + CO2 (R01700, EC 1.2.4.2). Catalysed by 2-oxoglutarate dehydrogenase E1 component: WSI_04595.
5. [Dihydrolipoyllysine-residue succinyltransferase] S-succinyldihydrolipoyllysine <=> Succinyl-CoA + Enzyme N6-(dihydrolipoyl)lysine. Succinyl-CoA + Enzyme N6-(dihydrolipoyl)lysine <=> CoA + [Dihydrolipoyllysine-residue succinyltransferase] S-succinyldihydrolipoyllysine (R02570, EC 2.3.1.61). Catalysed by 2-oxoglutarate dehydrogenase E2 component (dihydrolipoamide succinyltransferase): WSI_04600.
6. Enzyme N6-(dihydrolipoyl)lysine <=> Enzyme N6-(lipoyl)lysine. Enzyme N6-(dihydrolipoyl)lysine + NAD+ <=> Enzyme N6-(lipoyl)lysine + NADH + H+ (R07618, EC 1.8.1.4). Catalysed by dihydrolipoyl dehydrogenase: WSI_02590, WSI_04605.
7. Succinyl-CoA <=> Succinate. ATP + Succinate + CoA <=> ADP + Orthophosphate + Succinyl-CoA (R00405, EC 6.2.1.5). Catalysed by succinyl-CoA synthetase alpha subunit: WSI_04590; succinyl-CoA synthetase beta subunit: WSI_04585.
8. Succinate <=> Fumarate. Quinone + Succinate <=> Hydroquinone + Fumarate (R02164, EC 1.3.5.1). Catalysed by succinate dehydrogenase flavoprotein subunit: WSI_04555; succinate dehydrogenase iron-sulfur subunit: WSI_04560; succinate dehydrogenase cytochrome b subunit: WSI_04545; succinate dehydrogenase membrane anchor subunit: WSI_04550.
9. Fumarate <=> (S)-Malate. (S)-Malate <=> Fumarate + H2O (R01082, EC 4.2.1.2). Catalysed by fumarate hydratase, class II: WSI_00285.
10. (S)-Malate <=> Oxaloacetate. (S)-Malate + NAD+ <=> Oxaloacetate + NADH + H+ (R00342, EC 1.1.1.37). Catalysed by malate dehydrogenase: WSI_04580.

Pyruvate oxidation, pyruvate => acetyl-CoA (module M00307, complete in this genome):
1. Pyruvate + Thiamin diphosphate => 2-(alpha-Hydroxyethyl)thiamine diphosphate. Pyruvate + Thiamin diphosphate <=> 2-(alpha-Hydroxyethyl)thiamine diphosphate + CO2 (R00014, EC 1.2.4.1). Catalysed by pyruvate dehydrogenase E1 component subunit alpha: WSI_02605; pyruvate dehydrogenase E1 component subunit beta: WSI_02600.
2. 2-(alpha-Hydroxyethyl)thiamine diphosphate + Enzyme N6-(lipoyl)lysine <=> [Dihydrolipoyllysine-residue acetyltransferase] S-acetyldihydrolipoyllysine + Thiamin diphosphate (R03270, EC 1.2.4.1). Catalysed by pyruvate dehydrogenase E1 component subunit alpha: WSI_02605; pyruvate dehydrogenase E1 component subunit beta: WSI_02600.
3. [Dihydrolipoyllysine-residue acetyltransferase] S-acetyldihydrolipoyllysine <=> Acetyl-CoA + Enzyme N6-(dihydrolipoyl)lysine. Acetyl-CoA + Enzyme N6-(dihydrolipoyl)lysine <=> CoA + [Dihydrolipoyllysine-residue acetyltransferase] S-acetyldihydrolipoyllysine (R02569, EC 2.3.1.12). Catalysed by pyruvate dehydrogenase E2 component (dihydrolipoyllysine-residue acetyltransferase): WSI_02595.
- Alternative to steps 1-3: Pyruvate => Acetyl-CoA. Pyruvate + CoA + NAD+ <=> Acetyl-CoA + CO2 + NADH + H+ (R00209, EC 1.2.1.104). Catalysed by pyruvate dehydrogenase E1 component subunit alpha: WSI_02605; pyruvate dehydrogenase E1 component subunit beta: WSI_02600; dihydrolipoyl dehydrogenase: WSI_02590, WSI_04605; pyruvate dehydrogenase E2 component (dihydrolipoyllysine-residue acetyltransferase): WSI_02595.
4. Enzyme N6-(dihydrolipoyl)lysine <=> Enzyme N6-(lipoyl)lysine. Reaction R07618 (WSI_02590, WSI_04605), as in step 6 of module M00009.

Further reactions:
- Oxaloacetate => Phosphoenolpyruvate. ATP + Oxaloacetate <=> ADP + Phosphoenolpyruvate + CO2 (R00341, EC 4.1.1.49). Catalysed by phosphoenolpyruvate carboxykinase (ATP): WSI_01820.

Compounds on the reference map, across all species:
Pyruvate; Acetyl-CoA; 2-Oxoglutarate; Oxaloacetate; Succinate; Thiamin diphosphate; Phosphoenolpyruvate; Succinyl-CoA; Fumarate; (S)-Malate; Citrate; Isocitrate; cis-Aconitate; 2-(alpha-Hydroxyethyl)thiamine diphosphate; Oxalosuccinate; 3-Carboxy-1-hydroxypropyl-ThPP; Enzyme N6-(lipoyl)lysine; Enzyme N6-(dihydrolipoyl)lysine; [Dihydrolipoyllysine-residue succinyltransferase] S-succinyldihydrolipoyllysine; [Dihydrolipoyllysine-residue acetyltransferase] S-acetyldihydrolipoyllysine

Modules complete in this genome:
- Citrate cycle, first carbon oxidation, oxaloacetate => 2-oxoglutarate (M00010)
- Citrate cycle, second carbon oxidation, 2-oxoglutarate => oxaloacetate (M00011)
- Citrate cycle (TCA cycle, Krebs cycle) (M00009)
- Pyruvate oxidation, pyruvate => acetyl-CoA (M00307)

Related pathways:
- Glycolysis / Gluconeogenesis; Fatty acid biosynthesis; Oxidative phosphorylation; Arginine biosynthesis; Alanine, aspartate and glutamate metabolism; Valine, leucine and isoleucine degradation; D-Amino acid metabolism; Glyoxylate and dicarboxylate metabolism
